One subsystem of Path2Models BMID000000141511, a genome-scale metabolic model of Lactococcus lactis subsp. cremoris (strain MG1363): 4 reactions and 3 genes.
The model assigns no subsystems; reactions are grouped by the KEGG pathway of their KEGG reaction, so a group may be only a fragment of its pathway. Arrows are two-way because the pipeline did not curate directions.

1. protoheme ferro-lyase (protoporphyrin-forming), EC 4.99.1.1
   2 H(+) + heme b ⇌ Fe(2+) + Protoporphyrin  (intracellular)
   Genes: llmg_0934
   KEGG R00310

2. L-glutamate:tRNA(Glu) ligase (AMP-forming), EC 6.1.1.17, 6.1.1.24
   ATP + L-glutamate + tRNA(Glu) ⇌ diphosphate(3-) + AMP + L-glutamyl-tRNA(Glu)  (intracellular)
   Genes: llmg_2332
   KEGG R05578

3. coproporphyrinogen-III:S-adenosyl-L-methionine oxidoreductase(decarboxylating), EC 1.3.99.22
   2 CO(2) + 2 5'-deoxyadenosine + protoporphyrinogen(2-) + 2 L-methionine zwitterion ⇌ 2 S-adenosyl-L-methionine + coproporphyrinogen III(4-)  (intracellular)
   Genes: llmg_1418
   KEGG R06895

4. Coproporphyrinogen:oxygen oxidoreductase(decarboxylating), EC 1.3.3.3
   2 H(+) + dioxygen + coproporphyrinogen III(4-) ⇌ 2 CO(2) + 2 H2O + protoporphyrinogen(2-)  (intracellular)
   Genes: llmg_1418
   KEGG R03220

Subsystem: Porphyrin and chlorophyll metabolism